183670.0 (lanl/friendlyNets): Phenylalanine metabolism
Organism: Macromonas bipunctata
8 reactions and 15 genes.
The model file names no subsystems; reactions are grouped by the subsystem or pathway that their identifiers have in BiGG, VMH, KEGG or MetaCyc, so a group may be only a fragment of its pathway.

1. acetaldehyde:NAD+ oxidoreductase (CoA-acetylating), EC 1.2.1.10
   Acetaldehyde + NAD + CoA ⇌ NADH + Acetyl-CoA + H+  (cytosol)
   Genes: WP_101101448.1

2. Succinyl-CoA:acetyl-CoA C-acyltransferase, EC 2.3.1.-, 2.3.1.16, 2.3.1.174
   Acetyl-CoA + 5 H+ + Succinyl-CoA → CoA + 3-Oxoadipyl-CoA  (cytosol)
   Genes: WP_101102960.1 or WP_101103113.1

3. (S)-3-hydroxyacyl-CoA:NAD+ oxidoreductase, EC 1.1.1.157, 1.1.1.35
   (3S)-3-Hydroxyadipyl-CoA + NAD + 4 H+ ⇌ NADH + 3-Oxoadipyl-CoA  (cytosol)
   Genes: WP_101103136.1

4. 3-oxo-5,6-dehydrosuberyl-CoA thiolase, EC 2.3.1.16
   (5Z)-7-carboxy-3-oxohept-5-enoyl-CoA + CoA ⇌ 5-Carboxy-2-pentenoyl-CoA + Acetyl-CoA  (cytosol)
   Genes: WP_101103113.1 or WP_101103110.1

5. Phenylacetate:CoA ligase, EC 6.2.1.30
   PACT + ATP + CoA → Phenylacetyl-CoA + PPi + AMP + 2 H+  (cytosol)
   Genes: WP_101103112.1

6. phenylacetyl-CoA:oxygen oxidoreductase (1,2-epoxidizing), EC 1.14.13.149
   NADPH + O2 + H+ + Phenylacetyl-CoA → 2-(1,2-Epoxy-1,2-dihydrophenyl)acetyl-CoA + H2O + NADP  (cytosol)
   Genes: WP_101103118.1 or WP_101103114.1 or WP_101103116.1 or WP_101103115.1 or WP_101103117.1

7. L-Phenylalanine:2-oxoglutarate aminotransferase, EC 2.6.1.1, 2.6.1.5, 2.6.1.57
   2-Oxoglutarate + L-Phenylalanine ⇌ L-Glutamate + Phenylpyruvate  (cytosol)
   Genes: WP_101101263.1 or WP_101103206.1

8. Phenylpyruvate:oxygen oxidoreductase (hydroxylating,decarboxylating), EC 1.13.11.27
   Phenylpyruvate + O2 → 2-Hydroxyphenylacetate + CO2  (cytosol)
   Genes: WP_101102940.1 or WP_205758214.1

Genes: WP_101101448.1, WP_101102940.1, WP_205758214.1, WP_101103112.1, WP_101103136.1, WP_101102960.1, WP_101103113.1, WP_101101263.1, WP_101103206.1, WP_101103110.1, WP_101103118.1, WP_101103114.1, WP_101103116.1, WP_101103115.1, WP_101103117.1